One subsystem of iIT341 (SBRG/bigg_models), a genome-scale metabolic model of Helicobacter pylori 26695: 7 reactions and 5 genes.

1. L-aspartate oxidase, EC 1.4.1.21
   L-Aspartate + NAD+ -> NADH + 2 H+ + Iminoaspartate  (cytosol)

2. Quinolinate synthase, EC 2.5.1.72
   Dihydroxyacetone phosphate + Iminoaspartate -> Phosphate + 2 H2O + Quinolinate  (cytosol)
   Genes: HP1356

3. Nicotinate-nucleotide diphosphorylase (carboxylating), EC 2.4.2.19
   5-Phospho-alpha-D-ribose 1-diphosphate + 2 H+ + Quinolinate -> Nicotinate D-ribonucleotide + Diphosphate + CO2  (cytosol)
   Genes: HP1355

4. NNAT
   ATP + Nicotinate D-ribonucleotide + H+ -> Diphosphate + Deamino-NAD+  (cytosol)
   Genes: HP1337

5. NAD synthase (nh3), EC 6.3.1.5, 6.3.5.1
   ATP + Deamino-NAD+ + Ammonium -> H+ + AMP + Diphosphate + NAD+  (cytosol)
   Genes: HP0329

6. NAD kinase, EC 2.7.1.23
   ATP + NAD+ -> H+ + ADP + NADP+  (cytosol)
   Genes: HP1394

7. Nicotinamide-nucleotide adenylyltransferase, EC 2.7.7.1, 2.7.7.18
   NMN + ATP + H+ -> NAD+ + Diphosphate  (cytosol)
   Genes: HP1337

Genes: HP1394, HP0329, HP1337, HP1355, HP1356

Subsystem: Nicotinate Biosynthesis